# Cardiolipin Biosynthesis CL(10:0/10:0/15:0/i-15:0) (SMP0175447, PW177139)

Organism: Homo sapiens
Category: Metabolic

## Summary
Cardiolipin (CL) is an important component of the inner mitochondrial membrane where it constitutes about 20% of the total lipid composition. It is essential for the optimal function of numerous enzymes that are involved in mitochondrial energy metabolism (Wikipedia). Cardiolipin biosynthesis occurs mainly in the mitochondria, but there also exists an alternative synthesis route for CDP-diacylglycerol that takes place in the endoplasmic reticulum. This second route may supplement this pathway. All membrane-localized enzymes are coloured dark green in the image. First, dihydroxyacetone phosphate (or glycerone phosphate) from glycolysis is used by the cytosolic enzyme glycerol-3-phosphate dehydrogenase [NAD(+)] to synthesize sn-glycerol 3-phosphate. Second, the mitochondrial outer membrane enzyme glycerol-3-phosphate acyltransferase esterifies an acyl-group to the sn-1 position of sn-glycerol 3-phosphate to form 1-acyl-sn-glycerol 3-phosphate (lysophosphatidic acid or LPA). Third, the enzyme 1-acyl-sn-glycerol-3-phosphate acyltransferase converts LPA into phosphatidic acid (PA or 1,2-diacyl-sn-glycerol 3-phosphate) by esterifying an acyl-group to the sn-2 position of the glycerol backbone. PA is then transferred to the inner mitochondrial membrane to continue cardiolipin synthesis. Fourth, magnesium-dependent phosphatidate cytidylyltransferase catalyzes the conversion of PA into CDP-diacylglycerol. Fifth, CDP-diacylglycerol--glycerol-3-phosphate 3-phosphatidyltransferase synthesizes phosphatidylglycerophosphate (PGP). Sixth, phosphatidylglycerophosphatase and protein-tyrosine phosphatase dephosphorylates PGP to form phosphatidylglycerol (PG). Last, cardiolipin synthase catalyzes the synthesis of cardiolipin by transferring a phosphatidyl group from a second CDP-diacylglycerol to PG. It requires a divalent metal cation cofactor.

## Reactions among these elements
1. Dihydroxyacetone phosphate + NADH => Glycerol 3-phosphate + NAD; enzyme: Glycerol-3-phosphate dehydrogenase [NAD(+)], cytoplasmic (GPD1)
2. Decanoyl-CoA + Glycerol 3-phosphate => Coenzyme A + LysoPA(10:0/0:0); enzyme: Glycerol-3-phosphate acyltransferase (GPAM), glycerol-3-phosphate acyltransferase
3. LysoPA(10:0/0:0) + Decanoyl-CoA => Coenzyme A + PA(10:0/10:0); enzyme: 1-Acyl-sn-glycerol-3-phosphate acyltransferase epsilon

## Proteins
Glycerol-3-phosphate dehydrogenase [NAD(+)], cytoplasmic (GPD1, P21695); 1-Acyl-sn-glycerol-3-phosphate acyltransferase epsilon (AGPAT5, Q9NUQ2); Phosphatidate cytidylyltransferase 2 (CDS2, O95674); CDP-diacylglycerol--glycerol-3-phosphate 3-phosphatidyltransferase, mitochondrial (PGS1, Q32NB8); Phosphatidylglycerophosphatase and protein-tyrosine phosphatase 1 (PTPMT1, Q8WUK0); Cardiolipin synthase (CRLS1, Q9UJA2); Glycerol-3-phosphate acyltransferase

## Genes in the diagram
GPAM

## Metabolites
CDP-DG(10:0/10:0); Coenzyme A; Cytidine monophosphate; Cytidine triphosphate; Decanoyl-CoA; Dihydroxyacetone phosphate; Glycerol 3-phosphate; Hydrogen Ion; LysoPA(10:0/0:0); NAD; NADH; PA(10:0/10:0); PG(16:0/16:0); PGP(10:0/10:0); Phosphate; Pyrophosphate; Water

## References
PMID 16678169, PMID 21173190, PMID 22409430, PMID 18238778, PMID 24549054, PMID 7772607, PMID 14702039, PMID 17974005